# De Novo Triacylglycerol Biosynthesis TG(14:0/24:0/20:4(5Z,8Z,11Z,14Z)) (PW169083)

Organism: Rattus norvegicus
Category: Metabolic
Propagated by homology from PW017248

## Description
A triglyceride (TG, triacylglycerol, TAG, or triacylglyceride) is an ester derived from glycerol and three fatty acids. Triglycerides are the main constituents of body fat in humans and other animals, as well as vegetable fat. They are also present in the blood to enable the bidirectional transference of adipose fat and blood glucose from the liver, and are a major component of human skin oils. (Wikipedia) De novo biosynthesis of triglycerides is also known as the phosphatidic acid pathway, and it is mainly associated with the liver and adipose tissue. All membrane-localized enzymes are coloured dark green in the image. First, dihydroxyacetone phosphate (or glycerone phosphate) from glycolysis is used by the cytosolic enzyme glycerol-3-phosphate dehydrogenase [NAD(+)] to synthesize sn-glycerol 3-phosphate. Second, the mitochondrial outer membrane enzyme glycerol-3-phosphate acyltransferase esterifies an acyl-group to the sn-1 position of sn-glycerol 3-phosphate to form 1-acyl-sn-glycerol 3-phosphate (lysophosphatidic acid or LPA). The next three steps are localized to the endoplasmic reticulum membrane. The enzyme 1-acyl-sn-glycerol-3-phosphate acyltransferase converts LPA into phosphatidic acid (1,2-diacyl-sn-glycerol 3-phosphate) by esterifying an acyl-group to the sn-2 position of the glycerol backbone. Next, magnesium-dependent phosphatidate phosphatase catalyzes the conversion of phosphatidic acid into diacylglycerol. Last, the enzyme diacylglycerol O-acyltransferase synthesizes triacylglycerol from diacylglycerol and a fatty acyl-CoA.

## Reactions among these elements
1. Dihydroxyacetone phosphate + NADH => Glycerol 3-phosphate + NAD; catalyst: Glycerol-3-phosphate dehydrogenase [NAD(+)], cytoplasmic
2. Tetradecanoyl-CoA  + Glycerol 3-phosphate => Coenzyme A + LysoPA(14:0/0:0); catalyst: Glycerol-3-phosphate acyltransferase (Gpat2), glycerol-3-phosphate acyltransferase
3. LysoPA(14:0/0:0) + Tetracosanoyl-CoA   => Coenzyme A + PA(14:0/24:0); catalyst: 1-Acyl-sn-glycerol-3-phosphate acyltransferase
4. PA(14:0/24:0) + Water => DG(14:0/24:0/0:0) + Phosphate; catalyst: Phosphatidate phosphatase
5. DG(14:0/24:0/0:0) + Arachidonyl-CoA => TG(14:0/24:0/20:4(5Z,8Z,11Z,14Z)) + Coenzyme A; catalyst: Diacylglycerol O-acyltransferase

## Proteins
Glycerol-3-phosphate dehydrogenase [NAD(+)], cytoplasmic (Gpd1, Q5I0F4)

## Metabolites
Arachidonyl-CoA; Coenzyme A; DG(14:0/24:0/0:0); Dihydroxyacetone phosphate; Glycerol 3-phosphate; Hydrogen Ion; LysoPA(14:0/0:0); NAD; NADH; PA(14:0/24:0); Phosphate; Tetracosanoyl-CoA  ; Tetradecanoyl-CoA ; TG(14:0/24:0/20:4(5Z,8Z,11Z,14Z)); Water